# Phospholipid Biosynthesis CL(10:0/16:1(9Z)/20:0/24:0) (PW757138)

Organism: Escherichia coli
Category: Metabolic

## Summary
Phospholipids are membrane components in E. coli. The major phospholipids of E. coli are phosphatidylethanolamine, phosphatidylglycerol and cardiolipin. All phospholipids contain sn-glycerol-3-phosphate esterified with fatty acids at the sn-1 and sn-2 positions. The reaction starts from a glycerone phosphate (dihydroxyacetone phosphate) produced in glycolysis. The glycerone phosphate is transformed to a sn-glycerol 3-phosphate (glycerol 3 phosphate) by NADPH driven glycerol-3-phosphate dehydrogenase. Sn-glycerol 3-phosphate is transformed to a 1-acyl-sn-glycerol 3-phosphate(1-oleyl-2-lyso-phosphatidate , 1-palmitoylglycerol 3-phosphate , 1-stearoyl-sn-glycerol 3-phosphate). This can be achieve by a sn-glycerol-3-phosphate 1-0-acyltransferase that interacts either with a long-chain acyl-CoA or with an acyl-[acp]. The 1-acyl-sn-glycerol 3-phosphate is transformed into a 1,2-diacyl-sn-glycerol 3-phosphate through a 1-acylglycerol-3-phosphate O-acyltransferase. This compound is then converted into a CPD-diacylglycerol through a CTP (phosphatidate cytididyltransferase. CPD-diacylglycerol can be transformed either to a L-1-phosphatidylserine or a L-1-phosphatidylglycerol-phosphate through a phosphatidylserine synthase or a phosphatidylglycerophosphate synthase respectively. The L-1-phosphatidylserine transforms into L-1-phosphatidylethanolamine through a phosphatidylserine decarboxylase, o the other hand L-1-phosphatidylglycerol-phosphate gets transformed into a L-1-phosphatidyl-glycerol through a phosphatidylglycerophosphatase. These 2 products combines produce a cardiolipin and a ethanolamine. The L-1 phosphatidyl-glycerol can also interact with cardiolipin synthase resulting in a glycerol and a cardiolipin.

## References
PMID 26443744